# Benzoate degradation - Pseudomonas sp. NBB
KEGG pathway psnd00362
Organism: Pseudomonas sp. NBB (Prokaryotes > Bacteria > other Gammaproteobacteria > Pseudomonas)
The steps and any description are KEGG's general ones. This genome's genes are matched to them by orthology.
Only part of this genome's gene assignments is listed here.
Class: Metabolism > Xenobiotics biodegradation and metabolism

[Catechol ortho-cleavage, catechol => 3-oxoadipate (module M00568, partly present)]
1) Catechol => cis,cis-Muconate. Catechol + Oxygen <=> cis,cis-Muconate (R00817, EC 1.13.11.1). Catalysed by catechol 1,2-dioxygenase: catA (NY023_14455), catA (NY023_16615).
2) cis,cis-Muconate <=> (S)-5-Oxo-2,5-dihydrofuran-2-acetate. Reaction R06989.
3) (S)-5-Oxo-2,5-dihydrofuran-2-acetate <=> 2-Oxo-2,3-dihydrofuran-5-acetate (R06990, EC 5.3.3.4). Catalysed by muconolactone D-isomerase: catC (NY023_16620).
4) 2-Oxo-2,3-dihydrofuran-5-acetate => 3-Oxoadipate. 2-Oxo-2,3-dihydrofuran-5-acetate + H2O <=> 3-Oxoadipate (R02991, EC 3.1.1.24). Catalysed by 3-oxoadipate enol-lactonase: pcaD (NY023_22435).

[Further reactions]
- Cyclohexane-1-carboxylate => trans-4-Hydroxycyclohexanecarboxylate. Cyclohexane-1-carboxylate + 2 Reduced ferredoxin + Oxygen + 2 H+ <=> trans-4-Hydroxycyclohexanecarboxylate + 2 Oxidized ferredoxin + H2O (R13327, EC 1.14.15.40). Catalysed by ferredoxin, 2Fe-2S: fdx (NY023_04690).
- 3-Oxoadipyl-CoA => Succinyl-CoA + Acetyl-CoA. Succinyl-CoA + Acetyl-CoA <=> CoA + 3-Oxoadipyl-CoA (R00829, EC 2.3.1.16, 2.3.1.174). Catalysed by acetyl-CoA acyltransferase: fadA (NY023_08885); 3-oxoadipyl-CoA thiolase: pcaF (NY023_14090), pcaF (NY023_22450).
- 3,4-Dihydroxybenzoate => 3-Carboxy-cis,cis-muconate. 3,4-Dihydroxybenzoate + Oxygen <=> 3-Carboxy-cis,cis-muconate (R01631, EC 1.13.11.3). Catalysed by protocatechuate 3,4-dioxygenase, alpha subunit: pcaG (NY023_23510); protocatechuate 3,4-dioxygenase, beta subunit: pcaH (NY023_23515).
- 4-Hydroxybenzoate <=> 3,4-Dihydroxybenzoate. 4-Hydroxybenzoate + Oxygen + NADPH + H+ <=> 3,4-Dihydroxybenzoate + NADP+ + H2O (R01298, EC 1.14.13.2). Catalysed by p-hydroxybenzoate 3-monooxygenase: pobA (NY023_15865).
- 4-Hydroxybenzoyl-CoA => 4-Hydroxybenzoate. 4-Hydroxybenzoyl-CoA + H2O <=> 4-Hydroxybenzoate + CoA (R01301, EC 3.1.2.23). Catalysed by 4-hydroxybenzoyl-CoA thioesterase: ybgC (NY023_20990).
- 3-Hydroxypimeloyl-CoA => 3-Oxopimeloyl-CoA. 3-Hydroxypimeloyl-CoA + NAD+ <=> 3-Oxopimeloyl-CoA + NADH + H+ (R05305, EC 1.1.1.35). Catalysed by 3-hydroxyacyl-CoA dehydrogenase / enoyl-CoA hydratase / 3-hydroxybutyryl-CoA epimerase / enoyl-CoA isomerase: fadB (NY023_08880).
- 3-Oxopimeloyl-CoA => Glutaryl-CoA. 3-Oxopimeloyl-CoA + CoA <=> Glutaryl-CoA + Acetyl-CoA (R05586, EC 2.3.1.16). Catalysed by acetyl-CoA acyltransferase: fadA.
- Crotonoyl-CoA => (S)-3-Hydroxybutanoyl-CoA. (S)-3-Hydroxybutanoyl-CoA <=> Crotonoyl-CoA + H2O (R03026, EC 4.2.1.17). Catalysed by 3-hydroxyacyl-CoA dehydrogenase / enoyl-CoA hydratase / 3-hydroxybutyryl-CoA epimerase / enoyl-CoA isomerase: fadB.
- Acetoacetyl-CoA => Acetyl-CoA. 2 Acetyl-CoA <=> CoA + Acetoacetyl-CoA (R00238, EC 2.3.1.16). Catalysed by acetyl-CoA acyltransferase: fadA.
- Benzoate => (1R,6S)-1,6-Dihydroxycyclohexa-2,4-diene-1-carboxylate. Benzoate + NADH + H+ + Oxygen <=> (1R,6S)-1,6-Dihydroxycyclohexa-2,4-diene-1-carboxylate + NAD+ (R05621, EC 1.14.12.10). Catalysed by benzoate/toluate 1,2-dioxygenase subunit alpha: benA (NY023_14480); benzoate/toluate 1,2-dioxygenase subunit beta: benB (NY023_14475); benzoate/toluate 1,2-dioxygenase reductase component: benC (NY023_14470).
- Benzoate => (1R,6S)-1,6-Dihydroxycyclohexa-2,4-diene-1-carboxylate. Benzoate + NADPH + H+ + Oxygen <=> (1R,6S)-1,6-Dihydroxycyclohexa-2,4-diene-1-carboxylate + NADP+ (R05622, EC 1.14.12.10). Catalysed by benzoate/toluate 1,2-dioxygenase subunit alpha: benA; benzoate/toluate 1,2-dioxygenase subunit beta: benB; benzoate/toluate 1,2-dioxygenase reductase component: benC.

[Modules complete in this genome]
- Benzoate degradation, benzoate => catechol / methylbenzoate => methylcatechol (M00551)
